iHQW-TK_v2 (1) (AlCenme1/SM-GSMM-H.walsbyi): kaempferol glycoside biosynthesis (Arabidopsis)
Organism: an organism or community that the file does not name
1 reaction.
The model file names no subsystems; reactions are grouped by the subsystem or pathway that their identifiers have in BiGG, VMH, KEGG or MetaCyc, so a group may be only a fragment of its pathway.

Boundary reactions, extracellular space, both ways: Nicotinate.